Proline, 4-hydroxyproline uptake and utilization in Bdellovibrio bacteriovorus HD100
Subsystem of Bdellovibrio_bacteriovorus_HD100_SEED_model (yw595/SEED), a genome-scale metabolic model of Bdellovibrio bacteriovorus HD100. It holds 3 reactions and 1 gene.

1. L-Glutamate 5-semialdehyde:NAD+ oxidoreductase, EC 1.5.1.12
   H2O + NAD + L-Glutamate5-semialdehyde ⇌ NADH + L-Glutamate + 2 H+  (cytosol)
   Genes: peg.1127

2. trans-4-Hydroxy-L-proline:NAD+ oxidoreductase, EC 1.5.1.12
   FAD + trans-4-Hydroxy-L-proline ⇌ FADH2 + 3-Hydroxy-L-1-pyrroline-5-carboxylate  (cytosol)
   Genes: peg.1127

3. Proline dehydrogenase, EC 1.5.99.8
   FAD + L-Proline ⇌ FADH2 + 1-Pyrroline-5-carboxylate  (cytosol)
   Genes: peg.1127